TETRAHYDROBIOPTERIN METABOLISM in Lactiplantibacillus plantarum WCFS1
Subsystem of Lactobacillus plantarum WCFS1 (zimmmermann-kogadeeva-group/GEMsembler), a genome-scale metabolic model of Lactiplantibacillus plantarum WCFS1. It holds 3 reactions and 1 gene.
The model file names no subsystems; reactions are grouped by the subsystem or pathway that their identifiers have in BiGG, VMH, KEGG or MetaCyc, so a group may be only a fragment of its pathway.

1. GTP 7, 8-8, 9-Dihydrolase (r0120), EC 3.5.4.16
   GTP + H2O => Formamidopyrimidine nucleoside triphosphate  (cytoplasm)
   Genes: 220668.9.peg.2753
   MetaNetX MNXR2834

2. 2-Amino-4-Hydroxy-6- (Erythro-1, 2, 3-Trihydroxypropyl) Dihydropteridine Triphosphate 7, 8-8, 9-Dihydrolase (r0708), EC 3.5.4.16
   7,8-dihydroneopterin 3-triphosphate(4-) + H2O => 2,5-Diamino-6-(5-triphosphoryl-3,4-trihydroxy-2-oxopentyl)- amino-4-oxopyrimidine  (cytoplasm)
   Genes: 220668.9.peg.2753
   MetaNetX MNXR74304

3. GTP 7, 8-8, 9-Dihydrolase (r0777), EC 3.5.4.16
   2,5-Diaminopyrimidine nucleoside triphosphate => 2,5-Diamino-6-(5-triphosphoryl-3,4-trihydroxy-2-oxopentyl)- amino-4-oxopyrimidine  (cytoplasm)
   Genes: 220668.9.peg.2753
   MetaNetX MNXR74388